One subsystem of Path2Models BMID000000140355, a genome-scale metabolic model of Escherichia coli (strain SMS-3-5 / SECEC): 7 reactions and 21 genes.
The model assigns no subsystems; reactions are grouped by the KEGG pathway of their KEGG reaction, so a group may be only a fragment of its pathway. Arrows are two-way because the pipeline did not curate directions.

reaction | equation | compartment | EC | gene rule | PMID
L-Glutamine amidohydrolase | H2O + L-glutamine zwitterion <=> NH4(+) + L-glutamate | intracellular | 1.4.1.13, 1.4.7.1, 3.5.1.2, 3.5.1.38, 4.3.3.6, 6.3.5.4, 6.3.5.5 | EcSMS35_0528 or EcSMS35_1648 or EcSMS35_4255 or MetaCyc_GHHB_32_MONOMER or MetaCyc_GHHB_33_MONOMER or MetaCyc_GHHB_526_MONOMER or MetaCyc_GHHB_691_MONOMER or MetaCyc_GHHB_1646_MONOMER or MetaCyc_GHHB_3505_MONOMER or MetaCyc_GHHB_3506_MONOMER | -
L-Glutamate:NADP+ oxidoreductase (deaminating) | H2O + NADP(+) + L-glutamate <=> H(+) + NH4(+) + 2-oxoglutarate + NADPH | intracellular | 1.4.1.13, 1.4.1.2, 1.4.1.3, 1.4.1.4 | EcSMS35_1429 or EcSMS35_2192 or EcSMS35_3508 or EcSMS35_3509 or MetaCyc_GHHB_1427_MONOMER or MetaCyc_GHHB_3505_MONOMER or MetaCyc_GHHB_3506_MONOMER | -
L-glutamate:NAD+ oxidoreductase (deaminating) | H2O + NAD(+) + L-glutamate <=> H(+) + NADH(2-) + NH4(+) + 2-oxoglutarate | intracellular | 1.4.1.2, 1.4.1.3, 1.4.1.4 | EcSMS35_1429 or EcSMS35_2192 or EcSMS35_3508 or EcSMS35_3509 or MetaCyc_GHHB_1427_MONOMER | -
D-Glutamine amidohydrolase | NH4(+) + D-glutamate <=> D-glutamine + H2O | intracellular | 3.5.1.2, 3.5.1.35, 3.5.1.38 | EcSMS35_0528 or EcSMS35_1648 | -
glutamate racemase | L-glutamate <=> D-glutamate | intracellular | 5.1.1.3 | EcSMS35_4414 or MetaCyc_GHHB_4408_MONOMER | -
UDP-N-acetylmuramoyl-L-alanine:D-glutamate ligase(ADP-forming) | H(+) + ADP + phosphate + UDP-N-acetylmuramoyl-L-alanyl-D-glutamate(4-) <=> UDP-N-acetylmuramoyl-L-alaninate(3-) + ATP + D-glutamate | intracellular | 6.3.2.9 | EcSMS35_0093 or MetaCyc_GHHB_93_MONOMER | -
UDP-N-acetylmuramate:L-alanine ligase (ADP-forming) | H(+) + UDP-N-acetylmuramoyl-L-alaninate(3-) + ADP + phosphate <=> ATP + L-alanine zwitterion + UDP-N-acetyl-alpha-D-muramate | intracellular | 6.3.2.8 | EcSMS35_0096 or MetaCyc_GHHB_96_MONOMER | -

Subsystem: D-Glutamine and D-glutamate metabolism